Membrane Lipid Metabolism in Prevotella multiformis DSM 16608
Subsystem of EMBL GEMs Prevotella multiformis DSM 16608, a genome-scale metabolic model of Prevotella multiformis DSM 16608. It holds 19 reactions and 5 genes.
The model file names no subsystems; reactions are grouped by the subsystem or pathway that their identifiers have in BiGG, VMH, KEGG or MetaCyc, so a group may be only a fragment of its pathway.

reaction | equation | compartment | EC | gene rule | PMID
Acetyl-CoA carboxylase | Acetyl-CoA + ATP + Bicarbonate -> ADP + H+ + Malonyl-CoA + Phosphate | cytosol | 6.4.1.2 | - | -
Malonyl-CoA-ACP transacylase | Acyl carrier protein + Malonyl-CoA <-> CoA + Malonyl-[acyl-carrier protein] | cytosol | 2.3.1.86 | WP_004353593.1 | -
Beta-ketoacyl-ACP synthase | Acetyl-ACP + H+ + Malonyl-[acyl-carrier protein] -> Acyl carrier protein + Acetoacetyl-ACP + CO2 | cytosol | 2.3.1.86 | WP_004352518.1 or fabF | -
Acetyl-CoA ACP transacylase | Acyl carrier protein + Acetyl-CoA <-> Acetyl-ACP + CoA | cytosol | 2.3.1.86 | WP_004352518.1 or fabF | -
Beta-ketoacyl-ACP synthase (2) | Acetyl-CoA + H+ + Malonyl-[acyl-carrier protein] -> Acetoacetyl-ACP + CO2 + CoA | cytosol | 2.3.1.180 | WP_004352518.1 or fabF | -
Malonyl-ACP decarboxylase | H+ + Malonyl-[acyl-carrier protein] -> Acetyl-ACP + CO2 | cytosol | 4.1.1.87 | WP_004352518.1 or fabF | -
Acyl-CoA dehydrogenase (butanoyl-CoA) | Butanoyl-CoA + FAD <-> Crotonoyl-CoA + FADH2 | cytosol | 1.3.99.3 | WP_007368189.1 | -
Acyl-CoA dehydrogenase (hexanoyl-CoA) | FAD + Hexanoyl-CoA (n-C6:0CoA) <-> FADH2 + Trans-Hex-2-enoyl-CoA | cytosol | 1.3.99.3 | WP_007368189.1 | -
Acyl-CoA dehydrogenase (octanoyl-CoA) | FAD + Octanoyl-CoA (n-C8:0CoA) <-> FADH2 + Trans-Oct-2-enoyl-CoA | cytosol | 1.3.99.3 | WP_007368189.1 | -
3-hydroxyacyl-CoA dehydratase (3-hydroxyoctanoyl-CoA) | (S)-3-Hydroxyoctanoyl-CoA <-> H2O + Trans-Oct-2-enoyl-CoA | cytosol | 4.2.1.74 | - | -
Acyl-CoA dehydrogenase (decanoyl-CoA) | Decanoyl-CoA (n-C10:0CoA) + FAD <-> Trans-Dec-2-enoyl-CoA + FADH2 | cytosol | 1.3.99.3 | WP_007368189.1 | -
Acyl-CoA dehydrogenase (dodecanoyl-CoA) | Dodecanoyl-CoA (n-C12:0CoA) + FAD -> Trans-Dodec-2-enoyl-CoA + FADH2 | cytosol | 1.3.99.3 | WP_007368189.1 | -
3-hydroxyacyl-CoA dehydratase (3-hydroxydodecanoyl-CoA) | (S)-3-Hydroxydodecanoyl-CoA <-> Trans-Dodec-2-enoyl-CoA + H2O | cytosol | 4.2.1.74 | - | -
Acyl-CoA dehydrogenase (tetradecanoyl-CoA) | FAD + Tetradecanoyl-CoA (n-C14:0CoA) <-> FADH2 + Trans-Tetradec-2-enoyl-CoA | cytosol | 1.3.99.3 | WP_007368189.1 | -
Acyl-CoA dehydrogenase (hexadecanoyl-CoA) | FAD + Palmitoyl-CoA (n-C16:0CoA) <-> FADH2 + Trans-Hexadec-2-enoyl-CoA | cytosol | 1.3.99.3 | WP_007368189.1 | -
Acyl-CoA dehydrogenase (octadecanoyl-CoA) | FAD + Stearoyl-CoA (n-C18:0CoA) <-> FADH2 + Trans-Octadec-2-enoyl-CoA | cytosol | - | WP_007368189.1 | -
3-hydroxyacyl-CoA dehydrogenase (3-oxododecanoyl-CoA) | 3-Oxododecanoyl-CoA + H+ + NADH <-> (S)-3-Hydroxydodecanoyl-CoA + NAD+ | cytosol | 1.1.1.35 | - | -
CDP-Diacylglycerol pyrophostatase (Ecoli) | H2O + 0.02 CDPdiacylglycerol (E coli) -> CMP + 2 H+ + 0.02 Phosphatidate (E.coli) | cytosol | - | - | -
CDP-Diacylglycerol synthetase (Ecoli) | CTP + H+ + 0.02 Phosphatidate (E.coli) <-> Diphosphate + 0.02 CDPdiacylglycerol (E coli) | cytosol | - | WP_007366890.1 | -